blankName (saracardoso/Metabolic_Models): Fatty acid activation (endoplasmic reticular)
Organism: Homo sapiens
55 reactions and 11 genes.

- AMP + lauroyl-CoA + PPi => ATP + CoA + lauric acid in the endoplasmic reticulum. MAR02942 (EC 6.2.1.3), encoded by ACSL4 or ACSBG1 or ACSL3 or ACSBG2 or SLC27A2 or ACSL1 or ACSL6 or ACSL5 or MEIKIN. Closed in the default model.
- AMP + PPi + tridecanoyl-CoA => ATP + CoA + tridecylic acid in the endoplasmic reticulum. MAR02943 (EC 6.2.1.3), encoded by ACSL4 or ACSBG1 or ACSL3 or ACSBG2 or SLC27A2 or ACSL1 or ACSL6 or ACSL5 or MEIKIN. Closed in the default model.
- AMP + myristoyl-CoA + PPi => ATP + CoA + myristic acid in the endoplasmic reticulum. MAR02944 (EC 6.2.1.3), encoded by ACSL4 or ACSBG1 or ACSL3 or ACSBG2 or SLC27A2 or ACSL1 or ACSL6 or ACSL5 or MEIKIN. Closed in the default model.
- 5-tetradecenoyl-CoA + AMP + PPi => ATP + CoA + physeteric acid in the endoplasmic reticulum. MAR02945 (EC 6.2.1.3), encoded by ACSL4 or ACSBG1 or ACSL3 or ACSBG2 or SLC27A2 or ACSL1 or ACSL6 or ACSL5 or MEIKIN. Closed in the default model.
- (9E)-tetradecenoic acid + ATP + CoA => (9E)-tetradecenoyl-CoA + AMP + PPi in the endoplasmic reticulum. MAR02946 (EC 6.2.1.3), encoded by ACSL4 or ACSBG1 or ACSL3 or ACSBG2 or SLC27A2 or ACSL1 or ACSL6 or ACSL5 or MEIKIN. Closed in the default model.
- (7Z)-tetradecenoic acid + ATP + CoA => (7Z)-tetradecenoyl-CoA + AMP + PPi in the endoplasmic reticulum. MAR02947 (EC 6.2.1.3), encoded by ACSL4 or ACSBG1 or ACSL3 or ACSBG2 or SLC27A2 or ACSL1 or ACSL6 or ACSL5 or MEIKIN. Closed in the default model.
- AMP + pentadecanoyl-CoA + PPi => ATP + CoA + pentadecylic acid in the endoplasmic reticulum. MAR02948 (EC 6.2.1.3), encoded by ACSL4 or ACSBG1 or ACSL3 or ACSBG2 or SLC27A2 or ACSL1 or ACSL6 or ACSL5 or MEIKIN. Closed in the default model.
- AMP + palmitoyl-CoA + PPi => ATP + CoA + palmitate in the endoplasmic reticulum. MAR02949 (EC 6.2.1.3), encoded by ACSL4 or ACSBG1 or ACSL3 or ACSBG2 or SLC27A2 or ACSL1 or ACSL6 or ACSL5 or MEIKIN. PMID 8584017, 10548543, 17379924, 17681178, 10548543. Closed in the default model.
- 7-hexadecenoyl-CoA + AMP + PPi => 7-palmitoleic acid + ATP + CoA in the endoplasmic reticulum. MAR02951 (EC 6.2.1.3), encoded by ACSL4 or ACSBG1 or ACSL3 or ACSBG2 or SLC27A2 or ACSL1 or ACSL6 or ACSL5 or MEIKIN. Closed in the default model.
- AMP + palmitoleoyl-CoA + PPi <=> ATP + CoA + palmitolate in the endoplasmic reticulum. MAR02952 (EC 6.2.1.3), encoded by ACSL4 or ACSBG1 or ACSL3 or ACSBG2 or SLC27A2 or ACSL1 or ACSL6 or ACSL5 or MEIKIN. PMID 8584017, 9784915, 10479480.
- AMP + heptadecanoyl-CoA + PPi => ATP + CoA + margaric acid in the endoplasmic reticulum. MAR02954 (EC 6.2.1.3), encoded by ACSL4 or ACSBG1 or ACSL3 or ACSBG2 or SLC27A2 or ACSL1 or ACSL6 or ACSL5 or MEIKIN. Closed in the default model.
- (10Z)-heptadecenoic acid + ATP + CoA => (10Z)-heptadecenoyl-CoA + AMP + PPi in the endoplasmic reticulum. MAR02955 (EC 6.2.1.3), encoded by ACSL4 or ACSBG1 or ACSL3 or ACSBG2 or SLC27A2 or ACSL1 or ACSL6 or ACSL5 or MEIKIN. Closed in the default model.
- 9-heptadecenoyl-CoA + AMP + PPi => 9-heptadecylenic acid + ATP + CoA in the endoplasmic reticulum. MAR02956 (EC 6.2.1.3), encoded by ACSL4 or ACSBG1 or ACSL3 or ACSBG2 or SLC27A2 or ACSL1 or ACSL6 or ACSL5 or MEIKIN. Closed in the default model.
- AMP + PPi + stearoyl-CoA => ATP + CoA + stearate in the endoplasmic reticulum. MAR02957 (EC 6.2.1.3), encoded by ACSL4 or ACSBG1 or ACOT2 or ACSL3 or ACSBG2 or SLC27A2 or ACSL1 or ACSL6 or ACOT4 or ACSL5 or MEIKIN. PMID 8584017. Closed in the default model.
- ATP + CoA + oleate => AMP + oleoyl-CoA + PPi in the endoplasmic reticulum. MAR02959 (EC 6.2.1.3), encoded by ACSL4 or ACSBG1 or ACSL3 or ACSBG2 or SLC27A2 or ACSL1 or ACSL6 or ACSL5 or MEIKIN. PMID 8584017. Closed in the default model.
- (9E)-octadecenoyl-CoA + AMP + PPi => ATP + CoA + elaidate in the endoplasmic reticulum. MAR02961 (EC 6.2.1.3), encoded by ACSL4 or ACSBG1 or ACSL3 or ACSBG2 or SLC27A2 or ACSL1 or ACSL6 or ACSL5 or MEIKIN. Closed in the default model.
- (13Z)-octadecenoic acid + ATP + CoA => (13Z)-octadecenoyl-CoA + AMP + PPi in the endoplasmic reticulum. MAR02962 (EC 6.2.1.3), encoded by ACSL4 or ACSBG1 or ACSL3 or ACSBG2 or SLC27A2 or ACSL1 or ACSL6 or ACSL5 or MEIKIN. Closed in the default model.
- AMP + cis-vaccenoyl-CoA + PPi => ATP + cis-vaccenic acid + CoA in the endoplasmic reticulum. MAR02963 (EC 6.2.1.3), encoded by ACSL4 or ACSBG1 or ACSL3 or ACSBG2 or SLC27A2 or ACSL1 or ACSL6 or ACSL5 or MEIKIN. Closed in the default model.
- (6Z,9Z)-octadecadienoic acid + ATP + CoA => (6Z,9Z)-octadecadienoyl-CoA + AMP + PPi in the endoplasmic reticulum. MAR02964 (EC 6.2.1.3), encoded by ACSL4 or ACSBG1 or ACSL3 or ACSBG2 or SLC27A2 or ACSL1 or ACSL6 or ACSL5 or MEIKIN. Closed in the default model.
- AMP + nonadecanoyl-CoA + PPi => ATP + CoA + nonadecylic acid in the endoplasmic reticulum. MAR02965 (EC 6.2.1.3), encoded by ACSL4 or ACSBG1 or ACSL3 or ACSBG2 or SLC27A2 or ACSL1 or ACSL6 or ACSL5 or MEIKIN. Closed in the default model.
- AMP + eicosanoyl-CoA + PPi => ATP + CoA + eicosanoate in the endoplasmic reticulum. MAR02966 (EC 6.2.1.3), encoded by ACSL4 or ACSBG1 or ACSL3 or ACSBG2 or SLC27A2 or ACSL1 or ACSL6 or ACSL5 or MEIKIN. Closed in the default model.
- (11Z)-eicosenoyl-CoA + AMP + PPi => ATP + cis-gondoic acid + CoA in the endoplasmic reticulum. MAR02967 (EC 6.2.1.3), encoded by ACSL4 or ACSBG1 or ACSL3 or ACSBG2 or SLC27A2 or ACSL1 or ACSL6 or ACSL5 or MEIKIN. Closed in the default model.
- (13Z)-eicosenoic acid + ATP + CoA => (13Z)-eicosenoyl-CoA + AMP + PPi in the endoplasmic reticulum. MAR02968 (EC 6.2.1.3), encoded by ACSL4 or ACSBG1 or ACSL3 or ACSBG2 or SLC27A2 or ACSL1 or ACSL6 or ACSL5 or MEIKIN. Closed in the default model.
- 9-eicosenoic acid + ATP + CoA => 9-eicosenoyl-CoA + AMP + PPi in the endoplasmic reticulum. MAR02969 (EC 6.2.1.3), encoded by ACSL4 or ACSBG1 or ACSL3 or ACSBG2 or SLC27A2 or ACSL1 or ACSL6 or ACSL5 or MEIKIN. Closed in the default model.
- (8Z,11Z)-eicosadienoyl-CoA + AMP + PPi => 8,11-eicosadienoic acid + ATP + CoA in the endoplasmic reticulum. MAR02970 (EC 6.2.1.3), encoded by ACSL4 or ACSBG1 or ACSL3 or ACSBG2 or SLC27A2 or ACSL1 or ACSL6 or ACSL5 or MEIKIN. Closed in the default model.
- (5Z,8Z,11Z)-eicosatrienoyl-CoA + AMP + PPi => ATP + CoA + mead acid in the endoplasmic reticulum. MAR02971 (EC 6.2.1.3), encoded by ACSL4 or ACSBG1 or ACSL3 or ACSBG2 or SLC27A2 or ACSL1 or ACSL6 or ACSL5 or MEIKIN. Closed in the default model.
- AMP + heneicosanoyl-CoA + PPi => ATP + CoA + henicosanoic acid in the endoplasmic reticulum. MAR02972 (EC 6.2.1.3), encoded by ACSL4 or ACSBG1 or ACSL3 or ACSBG2 or SLC27A2 or ACSL1 or ACSL6 or ACSL5 or MEIKIN. Closed in the default model.
- AMP + docosanoyl-CoA + PPi <=> ATP + behenic acid + CoA in the endoplasmic reticulum. MAR02973 (EC 6.2.1.3), encoded by ACSL4 or ACSBG1 or ACSL3 or ACSBG2 or SLC27A2 or ACSL1 or ACSL6 or ACSL5 or MEIKIN.
- (13Z)-docosenoyl-CoA + AMP + PPi => ATP + cis-erucic acid + CoA in the endoplasmic reticulum. MAR02974 (EC 6.2.1.3), encoded by ACSL4 or ACSBG1 or ACSL3 or ACSBG2 or SLC27A2 or ACSL1 or ACSL6 or ACSL5 or MEIKIN. Closed in the default model.
- (11Z)-docosenoyl-CoA + AMP + PPi => ATP + cis-cetoleic acid + CoA in the endoplasmic reticulum. MAR02975 (EC 6.2.1.3), encoded by ACSL4 or ACSBG1 or ACSL3 or ACSBG2 or SLC27A2 or ACSL1 or ACSL6 or ACSL5 or MEIKIN. Closed in the default model.
- AMP + PPi + tricosanoyl-CoA => ATP + CoA + tricosanoic acid in the endoplasmic reticulum. MAR02976 (EC 6.2.1.3), encoded by ACSL4 or ACSBG1 or ACSL3 or ACSBG2 or SLC27A2 or ACSL1 or ACSL6 or ACSL5 or MEIKIN. Closed in the default model.
- AMP + PPi + tetracosanoyl-CoA => ATP + CoA + lignocerate in the endoplasmic reticulum. MAR02977 (EC 6.2.1.3), encoded by ACSL4 or ACSBG1 or ACSL3 or ACSBG2 or SLC27A2 or ACSL1 or ACSL6 or ACSL5 or MEIKIN. Closed in the default model.
- (15Z)-tetracosenoyl-CoA + AMP + PPi => ATP + CoA + nervonic acid in the endoplasmic reticulum. MAR02978 (EC 6.2.1.3), encoded by ACSL4 or ACSBG1 or ACSL3 or ACSBG2 or SLC27A2 or ACSL1 or ACSL6 or ACSL5 or MEIKIN. Closed in the default model.
- AMP + hexacosanoyl-CoA + PPi => ATP + cerotic acid + CoA in the endoplasmic reticulum. MAR02979 (EC 6.2.1.3), encoded by ACSL4 or ACSBG1 or ACSL3 or ACSBG2 or SLC27A2 or ACSL1 or ACSL6 or ACSL5 or MEIKIN. Closed in the default model.
- AMP + hexacosenoyl-CoA + PPi => ATP + CoA + ximenic acid in the endoplasmic reticulum. MAR02980 (EC 6.2.1.3), encoded by ACSL4 or ACSBG1 or ACSL3 or ACSBG2 or SLC27A2 or ACSL1 or ACSL6 or ACSL5 or MEIKIN. Closed in the default model.
- AMP + linolenoyl-CoA + PPi => ATP + CoA + linolenate in the endoplasmic reticulum. MAR02981 (EC 6.2.1.3), encoded by ACSL4 or ACSBG1 or ACSL3 or ACSBG2 or SLC27A2 or ACSL1 or ACSL6 or ACSL5 or MEIKIN. Closed in the default model.
- (6Z,9Z,12Z,15Z)-octadecatetraenoyl-CoA + AMP + PPi => ATP + CoA + stearidonic acid in the endoplasmic reticulum. MAR02982 (EC 6.2.1.3), encoded by ACSL4 or ACSBG1 or ACSL3 or ACSBG2 or SLC27A2 or ACSL1 or ACSL6 or ACSL5 or MEIKIN. Closed in the default model.
- (8Z,11Z,14Z,17Z)-eicosatetraenoyl-CoA + AMP + PPi => ATP + CoA + omega-3-arachidonic acid in the endoplasmic reticulum. MAR02983 (EC 6.2.1.3), encoded by ACSL4 or ACSBG1 or ACSL3 or ACSBG2 or SLC27A2 or ACSL1 or ACSL6 or ACSL5 or MEIKIN. Closed in the default model.
- (5Z,8Z,11Z,14Z,17Z)-eicosapentaenoyl-CoA + AMP + PPi => ATP + CoA + EPA in the endoplasmic reticulum. MAR02984 (EC 6.2.1.3), encoded by ACSL4 or ACSBG1 or ACSL3 or ACSBG2 or SLC27A2 or ACSL1 or ACSL6 or ACSL5 or MEIKIN. PMID 10479480, 9784915, 10479480, 9784915. Closed in the default model.
- (7Z,10Z,13Z,16Z,19Z)-docosapentaenoyl-CoA + AMP + PPi => ATP + CoA + DPA in the endoplasmic reticulum. MAR02985 (EC 6.2.1.3), encoded by ACSL4 or ACSBG1 or ACSL3 or ACSBG2 or SLC27A2 or ACSL1 or ACSL6 or ACSL5 or MEIKIN. Closed in the default model.
- (9Z,12Z,15Z,18Z,21Z)-TPA + ATP + CoA => (9Z,12Z,15Z,18Z,21Z)-tetracosapentaenoyl-CoA + AMP + PPi in the endoplasmic reticulum. MAR02986 (EC 6.2.1.3), encoded by ACSL4 or ACSBG1 or ACSL3 or ACSBG2 or SLC27A2 or ACSL1 or ACSL6 or ACSL5 or MEIKIN. Closed in the default model.
- (6Z,9Z,12Z,15Z,18Z,21Z)-THA + ATP + CoA => (6Z,9Z,12Z,15Z,18Z,21Z)-tetracosahexaenoyl-CoA + AMP + PPi in the endoplasmic reticulum. MAR02987 (EC 6.2.1.3), encoded by ACSL4 or ACSBG1 or ACSL3 or ACSBG2 or SLC27A2 or ACSL1 or ACSL6 or ACSL5 or MEIKIN. PMID 9784915, 9784915. Closed in the default model.
- (4Z,7Z,10Z,13Z,16Z,19Z)-docosahexaenoyl-CoA + AMP + PPi => ATP + CoA + DHA in the endoplasmic reticulum. MAR02988 (EC 6.2.1.3), encoded by ACSL4 or ACSBG1 or ACSL3 or ACSBG2 or SLC27A2 or ACSL1 or ACSL6 or ACSL5 or MEIKIN. Closed in the default model.
- (11Z,14Z,17Z)-eicosatrienoic acid + ATP + CoA => (11Z,14Z,17Z)-eicosatrienoyl-CoA + AMP + PPi in the endoplasmic reticulum. MAR02989 (EC 6.2.1.3), encoded by ACSL4 or ACSBG1 or ACSL3 or ACSBG2 or SLC27A2 or ACSL1 or ACSL6 or ACSL5 or MEIKIN. Closed in the default model.
- 13,16,19-docosatrienoic acid + ATP + CoA => 13,16,19-docosatrienoyl-CoA + AMP + PPi in the endoplasmic reticulum. MAR02990 (EC 6.2.1.3), encoded by ACSL4 or ACSBG1 or ACSL3 or ACSBG2 or SLC27A2 or ACSL1 or ACSL6 or ACSL5 or MEIKIN. Closed in the default model.
- AMP + linoleoyl-CoA + PPi <=> ATP + CoA + linoleate in the endoplasmic reticulum. MAR02991 (EC 6.2.1.3), encoded by ACSL4 or ACSBG1 or ACSL3 or ACSBG2 or SLC27A2 or ACSL1 or ACSL6 or ACSL5 or MEIKIN. PMID 8584017.
- AMP + gamma-linolenoyl-CoA + PPi => ATP + CoA + gamma-linolenate in the endoplasmic reticulum. MAR02992 (EC 6.2.1.3), encoded by ACSL4 or ACSBG1 or ACSL3 or ACSBG2 or SLC27A2 or ACSL1 or ACSL6 or ACSL5 or MEIKIN. PMID 8584017. Closed in the default model.
- AMP + dihomo-gamma-linolenoyl-CoA + PPi <=> ATP + CoA + dihomo-gamma-linolenate in the endoplasmic reticulum. MAR02994 (EC 6.2.1.3), encoded by ACSL4 or ACSBG1 or ACSL3 or ACSBG2 or SLC27A2 or ACSL1 or ACSL6 or ACSL5 or MEIKIN.
- AMP + arachidonyl-CoA + PPi => arachidonate + ATP + CoA in the endoplasmic reticulum. MAR02996 (EC 6.2.1.3), encoded by ACSL4 or ACSBG1 or ACSL3 or ACSBG2 or SLC27A2 or ACSL1 or ACSL6 or ACSL5 or MEIKIN. PMID 8584017, 12525535, 11889465. Closed in the default model.
- (7Z,10Z,13Z,16Z)-docosatetraenoyl-CoA + AMP + PPi => adrenic acid + ATP + CoA in the endoplasmic reticulum. MAR02998 (EC 6.2.1.3), encoded by ACSL4 or ACSBG1 or ACSL3 or ACSBG2 or SLC27A2 or ACSL1 or ACSL6 or ACSL5 or MEIKIN. Closed in the default model.
- (9Z,12Z,15Z,18Z)-TTA + ATP + CoA => (9Z,12Z,15Z,18Z)-tetracosatetraenoyl-CoA + AMP + PPi in the endoplasmic reticulum. MAR02999 (EC 6.2.1.3), encoded by ACSL4 or ACSBG1 or ACSL3 or ACSBG2 or SLC27A2 or ACSL1 or ACSL6 or ACSL5 or MEIKIN. Closed in the default model.
- (6Z,9Z,12Z,15Z,18Z)-TPA + ATP + CoA => (6Z,9Z,12Z,15Z,18Z)-tetracosapentaenoyl-CoA + AMP + PPi in the endoplasmic reticulum. MAR03000 (EC 6.2.1.3), encoded by ACSL4 or ACSBG1 or ACSL3 or ACSBG2 or SLC27A2 or ACSL1 or ACSL6 or ACSL5 or MEIKIN. PMID 10479480, 9784915, 10479480, 9784915. Closed in the default model.
- (4Z,7Z,10Z,13Z,16Z)-DPA + ATP + CoA => (4Z,7Z,10Z,13Z,16Z)-docosapentaenoyl-CoA + AMP + PPi in the endoplasmic reticulum. MAR03001 (EC 6.2.1.3), encoded by ACSL4 or ACSBG1 or ACSL3 or ACSBG2 or SLC27A2 or ACSL1 or ACSL6 or ACSL5 or MEIKIN. Closed in the default model.
- (11Z,14Z)-eicosadienoic acid + ATP + CoA => (11Z,14Z)-eicosadienoyl-CoA + AMP + PPi in the endoplasmic reticulum. MAR03002 (EC 6.2.1.3), encoded by ACSL4 or ACSBG1 or ACSL3 or ACSBG2 or SLC27A2 or ACSL1 or ACSL6 or ACSL5 or MEIKIN. Closed in the default model.
- (13Z,16Z)-docosadienoic acid + ATP + CoA => (13Z,16Z)-docosadienoyl-CoA + AMP + PPi in the endoplasmic reticulum. MAR03003 (EC 6.2.1.3), encoded by ACSL4 or ACSBG1 or ACSL3 or ACSBG2 or SLC27A2 or ACSL1 or ACSL6 or ACSL5 or MEIKIN. Closed in the default model.

Genes: ACSL4, ACSBG1, ACSL3, ACSBG2, SLC27A2, ACSL1, ACSL6, ACSL5, MEIKIN, ACOT2, ACOT4